A KEGG organism pathway
Organism: Haloarcula sp. CBA1115 (Prokaryotes > Archaea > Methanobacteriota > Haloarcula)
The steps and any description are KEGG's general ones. This genome's genes are matched to them by orthology.

## Genes
SG26_12005: 30S ribosomal protein S2 [K02967]
SG26_03315: 30S ribosomal protein S3 [K02982]
SG26_11955: 30S ribosomal protein S4 [K02986]
SG26_03245: 30S ribosomal protein S5 [K02988]
SG26_06650: 30S ribosomal protein S7 [K02992]
SG26_03270: 30S ribosomal protein S8 [K02994]
SG26_11985: 30S ribosomal protein S9 [K02996]
rps10p (SG26_06580): 30S ribosomal protein S10 [K02946]
SG26_11960: 30S ribosomal protein S11 [K02948]
SG26_06655: 30S ribosomal protein S12 [K02950]
SG26_11950: 30S ribosomal protein S13 [K02952]
SG26_03275: 30S ribosomal protein S14 [K02954]
SG26_02530: 30S ribosomal protein S15 [K02956]
SG26_03300: 30S ribosomal protein S17 [K02961]
rps19p (SG26_03325): 30S ribosomal protein S19 [K02965]
SG26_02545: 30S ribosomal protein S3Ae [K02984]
SG26_03285: 30S ribosomal protein S4E [K02987]
SG26_05935: 30S ribosomal protein S6 [K02991]
SG26_02895: 30S ribosomal protein S8e [K02995]
SG26_18250: 30S ribosomal protein S17 [K02962]
SG26_11930: 30S ribosomal protein S17e [K02962]
SG26_10095: 30S ribosomal protein S19 [K02966]
rps24e (SG26_06970): 30S ribosomal protein S24 [K02974]
SG26_11505: 30S ribosomal protein S27 [K02978]
SG26_06975: 30S ribosomal protein S27 [K02977]
rps28e (SG26_12140): 30S ribosomal protein S28 [K02979]
SG26_02470: 50S ribosomal protein L1 [K02863]
rpl2p (SG26_03330): 50S ribosomal protein L2 [K02886]
SG26_03345: 50S ribosomal protein L3 [K02906]
SG26_03280: 50S ribosomal protein L5 [K02931]
SG26_03265: 50S ribosomal protein L6 [K02933]
SG26_02475: 50S ribosomal protein L10 [K02864]
SG26_02465: 50S ribosomal protein L11 [K02867]
SG26_02480: 50S ribosomal protein L12 [K02869]
SG26_11980: 50S ribosomal protein L13 [K02871]
SG26_03295: 50S ribosomal protein L14 [K02874]
SG26_03235: 50S ribosomal protein L15 [K02876]
SG26_03250: 50S ribosomal protein L18 [K02881]
SG26_03320: 50S ribosomal protein L22 [K02890]
SG26_03335: 50S ribosomal protein L23 [K02892]
SG26_03290: 50S ribosomal protein L24 [K02895]
SG26_03310: 50S ribosomal protein L29 [K02904]
SG26_03240: 50S ribosomal protein L30 [K02907]
rpl4lp (SG26_03340): 50S ribosomal protein L4 [K02930]
rpl7ae (SG26_12135): 50S ribosomal protein L7 [K02936]
SG26_06490: 50S ribosomal protein L10e [K02866]
SG26_05295: 50S ribosomal protein L15e [K02877]
SG26_11975: 50S ribosomal protein L18e [K02883]
rpl19e (SG26_03255): 50S ribosomal protein L19 [K02885]
SG26_12835: 50S ribosomal protein L21 [K02889]
SG26_12145: 50S ribosomal protein L24 [K02896]
SG26_09800: 50S ribosomal protein L31 [K02910]
SG26_03260: 50S ribosomal protein L32 [K02912]
SG26_03625: 50S ribosomal protein L37 [K02921]
SG26_09795: 50S ribosomal protein L39 [K02924]
rpl44e (SG26_11510): 50S ribosomal protein L44 [K02929]
SG26_09810: 50S ribosomal protein LX [K02944]
SG26_09085: 16S ribosomal RNA [K01977]
SG26_00010: 16S ribosomal RNA [K01977]
SG26_01725: 16S ribosomal RNA [K01977]
SG26_09095: 23S ribosomal RNA [K01980]
SG26_00005: 23S ribosomal RNA [K01980]
SG26_01720: 23S ribosomal RNA [K01980]
SG26_17060: 5S ribosomal RNA [K01985]
SG26_01715: 5S ribosomal RNA [K01985]
SG26_09100: 5S ribosomal RNA [K01985]
SG26_17495: 5S ribosomal RNA [K01985]

This pathway is Ribosome - Haloarcula sp. CBA1115.
KEGG pathway hab03010
Class: Genetic Information Processing > Translation
